One subsystem of model_spneumoniaeR6 (BioSystemsUM/biomeneco), a genome-scale metabolic model of an organism or community that the file does not name: 67 reactions.

1. DrainforC00135 L-Histidine C6H9N3O2
   C00135 L-Histidine -> L-Histidine  (outacellular)

2. DrainforC00134 Putrescine C4H12N2
   Putrescine -> C00134 Putrescine  (outacellular)

3. DrainforC00266 Glycolaldehyde C2H4O2
   Glycolaldehyde -> C00266 Glycolaldehyde  (outacellular)

4. DrainforC00027 Hydrogenperoxide H2O2
   Hydrogen peroxide -> C00027_Hydrogen peroxide_H2O2  (outacellular)

5. DrainforC00058 Formate CH2O2
   Formate -> C00058 Formate  (outacellular)

6. DrainforC00073 L-Methionine C5H11NO2S
   C00073 L-Methionine -> L-Methionine  (outacellular)

7. DrainforC00378 Thiamine C12H17N4OS
   Thiamine <-> C00378 Thiamine  (outacellular)

8. DrainforC00042 Succinate C4H6O4
   Succinate -> C00042 Succinate  (outacellular)

9. DrainforC00041 L-Alanine C3H7NO2
   C00041 L-Alanine -> L-Alanine  (outacellular)

10. DrainforC00392 Mannitol C6H14O6
   Mannitol -> C00392 Mannitol  (outacellular)

11. DrainforC00078 L-Tryptophan C11H12N2O2
   C00078 L-Tryptophan -> L-Tryptophan  (outacellular)

12. DrainforC00114 Choline C5H14NO
   Choline <-> C00114 Choline  (outacellular)

13. DrainforC01762 Xanthosine C10H12N4O6
   Xanthosine -> C01762 Xanthosine  (outacellular)

14. DrainforC00255 Riboflavin C17H20N4O6
   Riboflavin <-> C00255 Riboflavin  (outacellular)

15. DrainforC00250 Pyridoxal C8H9NO3
   Pyridoxal <-> C00250 Pyridoxal  (outacellular)

16. DrainforC00116 Glycerol C3H8O3
   Glycerol -> C00116 Glycerol  (outacellular)

17. DrainforC00065 L-Serine C3H7NO3
   C00065 L-Serine -> L-Serine  (outacellular)

18. DrainforC00407 L-Isoleucine C6H13NO2
   C00407 L-Isoleucine -> L-Isoleucine  (outacellular)

19. DrainforC00062 L-Arginine C6H14N4O2
   C00062 L-Arginine -> L-Arginine  (outacellular)

20. DrainforC00089 Sucrose C12H22O11
   Sucrose -> C00089 Sucrose  (outacellular)

21. DrainforC00188 L-Threonine C4H9NO3
   L-Threonine <-> C00188 L-Threonine  (outacellular)

22. DrainforC00123 L-Leucine C6H13NO2
   C00123 L-Leucine -> L-Leucine  (outacellular)

23. DrainforC00262 Hypoxanthine C5H4N4O
   Hypoxanthine <-> C00262 Hypoxanthine  (outacellular)

24. DrainforC00267 alpha-D-Glucose C6H12O6
   alpha-D-Glucose <-> C00267 alpha-D-Glucose  (outacellular)

25. DrainforC01613 Stachyose C24H42O21
   Stachyose -> C01613 Stachyose  (outacellular)

26. DrainforC00243 Lactose C12H22O11
   Lactose -> C00243 Lactose  (outacellular)

27. DrainforC00106 Uracil C4H4N2O2
   Uracil <-> C00106 Uracil  (outacellular)

28. DrainforC00152 L-Asparagine C4H8N2O3
   C00152 L-Asparagine -> L-Asparagine  (outacellular)

29. DrainforC00492 Raffinose C18H32O16
   Raffinose -> C00492 Raffinose  (outacellular)

30. DrainforC00183 L-Valine C5H11NO2
   C00183 L-Valine -> L-Valine  (outacellular)

31. DrainforC00097 L-Cysteine C3H7NO2S
   C00097 L-Cysteine -> L-Cysteine  (outacellular)

32. DrainforC00037 Glycine C2H5NO2
   C00037 Glycine -> Glycine  (outacellular)

33. DrainforC01330 Sodiumcation Na
   Sodium cation <-> C01330_Sodium cation_Na  (outacellular)

34. DrainforC00049 L-Aspartate C4H7NO4
   C00049 L-Aspartate -> L-Aspartate  (outacellular)

35. DrainforC00469 Ethanol C2H6O
   Ethanol -> C00469 Ethanol  (outacellular)

36. DrainforC00124 D-Galactose C6H12O6
   D-Galactose -> C00124 D-Galactose  (outacellular)

37. DrainforC00011 CO2 CO2
   CO2 -> C00011 CO2  (outacellular)

38. DrainforC00025 L-Glutamate C5H9NO4
   C00025 L-Glutamate -> L-Glutamate  (outacellular)

39. DrainforC00007 Oxygen O2
   Oxygen -> C00007 Oxygen  (outacellular)

40. DrainforC00080 H+ H
   H+ <-> C00080 H+  (outacellular)

41. DrainforC00159 D-Mannose C6H12O6
   D-Mannose -> C00159 D-Mannose  (outacellular)

42. DrainforC00009 Orthophosphate H3PO4
   Orthophosphate <-> C00009 Orthophosphate  (outacellular)

43. DrainforC00001 H2O H2O
   H2O <-> C00001 H2O  (outacellular)

44. DrainforC14818 Fe2+ Fe
   Fe2+ -> C14818 Fe2+  (outacellular)

45. DrainforC00014 NH3 NH3
   NH3 <-> C00014 NH3  (outacellular)

46. DrainforC03089 5-Methylthio-D-ribose C6H12O4S
   5-Methylthio-D-ribose [inlasmic] -> C03089 5-Methylthio-D-ribose [outacellular]

47. DrainforC00120 Biotin C10H16N2O3S
   Biotin <-> C00120 Biotin  (outacellular)

48. DrainforC00059 Sulfate H2SO4
   Sulfate <-> C00059 Sulfate  (outacellular)

49. DrainforC00082 L-Tyrosine C9H11NO3
   C00082 L-Tyrosine -> L-Tyrosine  (outacellular)

50. DrainforC00022 Pyruvate C3H4O3
   Pyruvate <-> C00022 Pyruvate  (outacellular)

51. DrainforC00079 L-Phenylalanine C9H11NO2
   C00079 L-Phenylalanine -> L-Phenylalanine  (outacellular)

52. DrainforC00186 (S)-Lactate C3H6O3
   (S)-Lactate -> C00186 (S)-Lactate  (outacellular)

53. DrainforC00033 Acetate C2H4O2
   Acetate -> C00033 Acetate  (outacellular)

54. DrainforC00253 Nicotinate C6H5NO2
   Nicotinate <-> C00253 Nicotinate  (outacellular)

55. DrainforC00864 Pantothenate C9H17NO5
   Pantothenate <-> C00864 Pantothenate  (outacellular)

56. DrainforC00288 HCO3- HCO3
   HCO3- -> C00288 HCO3-  (outacellular)

57. DrainforC00750 Spermine C10H26N4
   Spermine -> C00750 Spermine  (outacellular) Closed in the default model.

58. DrainforC00140 N-Acetyl-D-glucosamine C8H15NO6
   N-Acetyl-D-glucosamine -> C00140 N-Acetyl-D-glucosamine  (outacellular)

59. DrainforC00047 L-Lysine C6H14N2O2
   C00047 L-Lysine -> L-Lysine  (outacellular)

60. DrainforC00153 Nicotinamide C6H6N2O
   Nicotinamide -> C00153 Nicotinamide  (outacellular)

61. DrainforBiomass_Biomass
   Biomass -> Biomass_Biomass  (outacellular)

62. DrainforC00242 Guanine C5H5N5O
   Guanine <-> C00242 Guanine  (outacellular)

63. DrainforC00122 Fumarate C4H4O4
   Fumarate -> C00122 Fumarate  (outacellular)

64. DrainforC00148 L-Proline C5H9NO2
   C00148 L-Proline -> L-Proline  (outacellular)

65. DrainforC00147 Adenine C5H5N5
   Adenine <-> C00147 Adenine  (outacellular)

66. DrainforC00064 L-Glutamine C5H10N2O3
   C00064 L-Glutamine -> L-Glutamine  (outacellular)

67. DrainforC00504 Folate C19H19N7O6
   Folate <-> C00504 Folate  (outacellular)

Subsystem: Drains pathway